Cardiolipin Biosynthesis CL(16:0/i-18:0/i-21:0/24:0) (SMP0209031)

Organism: Homo sapiens
Category: Metabolite Pathway / Metabolic

Summary
Cardiolipin (CL) is an important component of the inner mitochondrial membrane where it constitutes about 20% of the total lipid composition. It is essential for the optimal function of numerous enzymes that are involved in mitochondrial energy metabolism (Wikipedia). Cardiolipin biosynthesis occurs mainly in the mitochondria, but there also exists an alternative synthesis route for CDP-diacylglycerol that takes place in the endoplasmic reticulum. This second route may supplement this pathway. All membrane-localized enzymes are coloured dark green in the image. First, dihydroxyacetone phosphate (or glycerone phosphate) from glycolysis is used by the cytosolic enzyme glycerol-3-phosphate dehydrogenase [NAD(+)] to synthesize sn-glycerol 3-phosphate. Second, the mitochondrial outer membrane enzyme glycerol-3-phosphate acyltransferase esterifies an acyl-group to the sn-1 position of sn-glycerol 3-phosphate to form 1-acyl-sn-glycerol 3-phosphate (lysophosphatidic acid or LPA). Third, the enzyme 1-acyl-sn-glycerol-3-phosphate acyltransferase converts LPA into phosphatidic acid (PA or 1,2-diacyl-sn-glycerol 3-phosphate) by esterifying an acyl-group to the sn-2 position of the glycerol backbone. PA is then transferred to the inner mitochondrial membrane to continue cardiolipin synthesis. Fourth, magnesium-dependent phosphatidate cytidylyltransferase catalyzes the conversion of PA into CDP-diacylglycerol. Fifth, CDP-diacylglycerol--glycerol-3-phosphate 3-phosphatidyltransferase synthesizes phosphatidylglycerophosphate (PGP). Sixth, phosphatidylglycerophosphatase and protein-tyrosine phosphatase dephosphorylates PGP to form phosphatidylglycerol (PG). Last, cardiolipin synthase catalyzes the synthesis of cardiolipin by transferring a phosphatidyl group from a second CDP-diacylglycerol to PG. It requires a divalent metal cation cofactor.

References
PMID 16678169, PMID 21173190, PMID 22409430, PMID 18238778, PMID 24549054, PMID 7772607, PMID 14702039, PMID 17974005